Pantothenate and CoA biosynthesis in Lacticaseibacillus paracasei subsp. tolerans Lpl14
Subsystem of Lactobacillus paracasei subsp. tolerans Lpl14 (Tjmoutinho/Lactobacillus), a genome-scale metabolic model of Lacticaseibacillus paracasei subsp. tolerans Lpl14. It holds 11 reactions and 7 genes.
The model file names no subsystems; reactions are grouped by the subsystem or pathway that their identifiers have in BiGG, VMH, KEGG or MetaCyc, so a group may be only a fragment of its pathway.

reaction | equation | compartment | EC | gene rule | PMID
rxn06023_c: CoA:apo-[acyl-carrier-protein] pantetheinephosphotransferase | CoA + apo-ACP ⇌ Adenosine 3-5-bisphosphate + ACP | cytosol | 2.7.8.-, 2.7.8.7 | 1256229_._3_._peg_._2151 | -
rxn12510_c: ATP:pantothenate 4'-phosphotransferase | ATP + PAN ⇌ ADP + H+ + 4-phosphopantothenate | cytosol | 2.7.1.33 | 1256229_._3_._peg_._1194 or 1256229_._3_._peg_._1194 | -
rxn09177_c: (R)-4'-Phosphopantothenate:L-cysteine ligase | CTP + L-Cysteine + 4-phosphopantothenate → PPi + CMP + 2 H+ + (R)-4'-Phosphopantothenoyl-L-cysteine | cytosol | 6.3.2.5 | 1256229_._3_._peg_._2465 | -
rxn03047_c: ATP:pantothenate 4'-phosphotransferase | ATP + N-Pantothenoylcysteine ⇌ ADP + H+ + (R)-4'-Phosphopantothenoyl-L-cysteine | cytosol | 2.7.1.33 | 1256229_._3_._peg_._1194 | -
rxn02341_c: N-[(R)-4'-Phosphopantothenoyl]-L-cysteine carboxy-lyase | H+ + (R)-4'-Phosphopantothenoyl-L-cysteine → CO2 + Phosphopantetheine | cytosol | 4.1.1.36 | 1256229_._3_._peg_._2465 and 1256229_._3_._peg_._2465 | -
rxn02175_c: ATP:pantetheine-4'-phosphate adenylyltransferase | ATP + Phosphopantetheine ⇌ PPi + Dephospho-CoA | cytosol | 2.7.7.3 | 1256229_._3_._peg_._3030 | -
rxn00100_c: ATP:dephospho-CoA 3'-phosphotransferase | ATP + Dephospho-CoA → ADP + CoA + H+ | cytosol | 2.7.1.24 | 1256229_._3_._peg_._734 | -
rxn02128_c: ATP:pantothenate 4'-phosphotransferase | ATP + Pantetheine ⇌ ADP + H+ + Phosphopantetheine | cytosol | 2.7.1.33, 2.7.1.34 | 1256229_._3_._peg_._1194 | -
rxn12512_c: (R)-4'-Phosphopantothenate:L-cysteine ligase | ATP + L-Cysteine + 4-phosphopantothenate → PPi + AMP + 2 H+ + (R)-4'-Phosphopantothenoyl-L-cysteine | cytosol | 6.3.2.5, 6.3.2.51 | 1256229_._3_._peg_._2465 | -
rxn01790_c: (R)-Pantoate:NADP+ 2-oxidoreductase | NADP + Pantoate ⇌ NADPH + H+ + 2-Dehydropantoate | cytosol | 1.1.1.169 | 1256229_._3_._peg_._1739 or 1256229_._3_._peg_._1739 | -
rxn00912_c: 5,10-Methylenetetrahydrofolate:3-methyl-2-oxobutanoate hydroxymethyltransferase | H2O + 3-Methyl-2-oxobutanoate + 5-10-Methylenetetrahydrofolate ⇌ Tetrahydrofolate + 2-Dehydropantoate | cytosol | 2.1.2.11 | 1256229_._3_._peg_._986 | -

Genes: 1256229_._3_._peg_._2465, 1256229_._3_._peg_._734, 1256229_._3_._peg_._3030, 1256229_._3_._peg_._2151, 1256229_._3_._peg_._1194, 1256229_._3_._peg_._1739, 1256229_._3_._peg_._986